Benzoate degradation in Corynebacterium casei UCMA 3821
Subsystem of AGORA2 Corynebacterium casei UCMA 3821, a genome-scale metabolic model of Corynebacterium casei UCMA 3821, version 2.01. It holds 4 reactions and 6 genes.

1. protocatechuate 3,4-dioxygenase (34DCCBR), EC 1.13.11.3
   Protocatechuate + O2 -> 3-Carboxy-cis,cis-muconate + 2 H+  (cytosol)
   Genes: CCAS_RS01420 or CCAS_RS01415

2. 2-Carboxy-2,5-dihydro-5-oxofuran-2-acetate lyase (decyclizing) (PCAB), EC 5.5.1.2
   2-Carboxy-2,5-dihydro-5-oxofuran-2-acetate <-> 3-Carboxy-cis,cis-muconate + H+  (cytosol)
   Genes: CCAS_RS01425

3. 4-carboxymuconolactone decarboxylase (CMLDC), EC 4.1.1.44
   2-Carboxy-2,5-dihydro-5-oxofuran-2-acetate + H+ -> 5-Oxo-4,5-dihydrofuran-2-acetate + CO2  (cytosol)
   Genes: CCAS_RS08730 or CCAS_RS01430

4. 3-oxoadipate enol-lactone hydrolase (OXOAEL), EC 3.1.1.24
   5-Oxo-4,5-dihydrofuran-2-acetate + H2O -> 3-Oxoadipate + H+  (cytosol)
   Genes: CCAS_RS05395

Genes: CCAS_RS01420, CCAS_RS01415, CCAS_RS08730, CCAS_RS01430, CCAS_RS05395, CCAS_RS01425